One subsystem of AGORA 1.03 Ruminococcus champanellensis 18P13, a genome-scale metabolic model of Ruminococcus champanellensis 18P13: 11 reactions and 11 genes.

reaction | equation | compartment | EC | gene rule | PMID
ATP phosphoribosyltransferase | ATP + 5-Phospho-alpha-D-ribose 1-diphosphate => Diphosphate + 1-(5-Phosphoribosyl)-ATP | cytosol | 2.4.2.17 | 213810.4.peg.1866 and 213810.4.peg.1867 | -
phosphoribosyl-ATP pyrophosphatase | H2O + 1-(5-Phosphoribosyl)-ATP => H+ + Diphosphate + 1-(5-Phosphoribosyl)-AMP | cytosol | 3.6.1.31 | (213810.4.peg.1874 and 213810.4.peg.1875) or 213810.4.peg.1875 | -
phosphoribosyl-AMP cyclohydrolase | H2O + 1-(5-Phosphoribosyl)-AMP => 1-(5-Phosphoribosyl)-5-[(5-phosphoribosylamino)methylideneamino]imidazole-4-carboxamide | cytosol | 3.5.4.19 | (213810.4.peg.1874 and 213810.4.peg.1875) or 213810.4.peg.1875 | -
1-(5-phosphoribosyl)-5-[(5-phosphoribosylamino)methylideneamino)imidazole-4-carboxamide isomerase | 1-(5-Phosphoribosyl)-5-[(5-phosphoribosylamino)methylideneamino]imidazole-4-carboxamide <=> 5-[(5-phospho-1-deoxyribulos-1-ylamino)methylideneamino]-1-(5-phosphoribosyl)imidazole-4-carboxamide | cytosol | 5.3.1.16 | 213810.4.peg.1872 | -
Imidazole-glycerol-3-phosphate synthase | L-glutamine + 5-[(5-phospho-1-deoxyribulos-1-ylamino)methylideneamino]-1-(5-phosphoribosyl)imidazole-4-carboxamide => 5-Amino-1-(5-Phospho-D-ribosyl)imidazole-4-carboxamide + D-erythro-1-(Imidazol-4-yl)glycerol 3-phosphate + L-glutamate(1-) + H+ | cytosol | 2.4.2.-, 4.1.3.-, 4.3.2. | 213810.4.peg.1101 or 213810.4.peg.1871 | -
imidazoleglycerol-phosphate dehydratase | D-erythro-1-(Imidazol-4-yl)glycerol 3-phosphate => H2O + 3-(Imidazol-4-yl)-2-oxopropyl phosphate | cytosol | 4.2.1.19 | 213810.4.peg.1870 | -
Histidinol-phosphate aminotransferase (EC 2.6.1.9) | 2-Oxoglutarate + L-Histidinol phosphate <=> L-glutamate(1-) + 3-(Imidazol-4-yl)-2-oxopropyl phosphate | cytosol | 2.6.1.9 | 213810.4.peg.1869 | -
histidinol-phosphatase | H2O + L-Histidinol phosphate => L-Histidinol + phosphate | cytosol | 3.1.3.15 | 213810.4.peg.525 | -
histidinol dehydrogenase | H2O + L-Histidinol + 2 NAD+ => 3 H+ + L-histidine + 2 NADH | cytosol | 1.1.1.23 | 213810.4.peg.1868 | -
L-histidinol:NAD+ oxidoreductase | L-Histidinol + NAD+ <=> H+ + L-Histidinal + NADH | cytosol | - | 213810.4.peg.1868 | -
L-histidinal:NAD+ oxidoreductase | H2O + L-Histidinal + NAD+ => 2 H+ + L-histidine + NADH | cytosol | - | 213810.4.peg.1868 | -

Genes: 213810.4.peg.1866, 213810.4.peg.1867, 213810.4.peg.1868, 213810.4.peg.525, 213810.4.peg.1869, 213810.4.peg.1101, 213810.4.peg.1871, 213810.4.peg.1870, 213810.4.peg.1874, 213810.4.peg.1875, 213810.4.peg.1872

Subsystem: Histidine metabolism